Nitrogen cycle - Sphingobacterium psychroaquaticum
KEGG pathway spsc01310
Organism: Sphingobacterium psychroaquaticum (Prokaryotes > Bacteria > Bacteroidota > Sphingobacterium)
Genes are placed on KEGG's reference pathway by orthology. The organism may not use every step.
Class: Pathway map

## Reactions
* Nitrous oxide => Nitrogen. Nitrogen + 2 Ferricytochrome c + H2O <=> Nitrous oxide + 2 Ferrocytochrome c + 2 H+ (R02804, EC 1.7.2.4). Catalysed by nitrous-oxide reductase: nosZ (E2P86_09385).
